One subsystem of filtered-Reactions.tbl (DriesClose/Validation-PaRMMoSaHN), a genome-scale metabolic model of an organism or community that the file does not name: 5 reactions and 8 genes.

reaction | equation | compartment | EC | gene rule | PMID
hydrogen-carbonate:L-glutamine amido-ligase (ADP-forming, carbamate-phosphorylating) | H2O + 2 ATP + L-Glutamine + H2CO3 -> 2 H+ + 2 ADP + Phosphate + L-Glutamate + Carbamoylphosphate | cytosol | 6.3.5.5, 2.7.2.9 | (KMAKEL_05115 or KMAKEL_11735 or KMAKEL_12710) and KMAKEL_05120 | -
N2-succinyl-L-ornithine:2-oxoglutarate 5-aminotransferase | 2-Oxoglutarate + N2-Succinyl-L-ornithine <-> L-Glutamate + N-Succinyl-L-glutamate 5-semialdehyde | cytosol | 2.6.1.81 | KMAKEL_05580 or KMAKEL_13670 | -
L-Citrulline:L-aspartate ligase (AMP-forming) | ATP + L-Aspartate + Citrulline -> 2 H+ + AMP + PPi + L-Argininosuccinate | cytosol | 6.3.4.5 | KMAKEL_05600 | -
2-(Nomega-L-arginino)succinate arginine-lyase (fumarate-forming) | L-Argininosuccinate <-> Fumarate + L-Arginine | cytosol | 4.3.2.1 | KMAKEL_01325 | -
rxn07456 | NH3 + 2 ATP + H2CO3 -> 2 H+ + 2 ADP + Phosphate + Carbamoylphosphate | cytosol | 6.3.5.5, 2.7.2.9 | (KMAKEL_05115 or KMAKEL_11735 or KMAKEL_12710) and KMAKEL_05120 | -

Genes: KMAKEL_05115, KMAKEL_11735, KMAKEL_12710, KMAKEL_05120, KMAKEL_01325, KMAKEL_05600, KMAKEL_05580, KMAKEL_13670

Subsystem: ARGSYN-SUCC-PWY